Andres (Talon-Jost/SynCom): leucopelargonidin and leucocyanidin biosynthesis
Organism: an organism or community that the file does not name
8 reactions and 1 gene.

reaction | equation | compartment | EC | gene rule | PMID
rxn01767_c0: flavanone,2-oxoglutarate:oxygen oxidoreductase (3-hydroxylating) | O2 + 2-Oxoglutarate + Naringenin => CO2 + Succinate + Aromadendrin | cytosol | 1.14.11.9 | gnl_DSMZ_unitig_0_quiver_consensus_3168595_3169566 | -
rxn02602_c0: flavanone,2-oxoglutarate:oxygen oxidoreductase (3-hydroxylating) | O2 + 2-Oxoglutarate + Eriodictyol => CO2 + Succinate + Taxifolin | cytosol | 1.14.11.9 | gnl_DSMZ_unitig_0_quiver_consensus_3168595_3169566 | -
rxn03414_c0: flavanone,2-oxoglutarate:oxygen oxidoreductase (3-hydroxylating) | O2 + 2-Oxoglutarate + Dihydrotricetin => CO2 + Succinate + Ampelopsin | cytosol | 1.14.11.9 | gnl_DSMZ_unitig_0_quiver_consensus_3168595_3169566 | -
rxn05073_c0: flavanone,2-oxoglutarate:oxygen oxidoreductase (3-hydroxylating) | O2 + 2-Oxoglutarate + Flavanone => CO2 + Succinate + Dihydroflavonol | cytosol | 1.14.11.9 | gnl_DSMZ_unitig_0_quiver_consensus_3168595_3169566 | -
rxn07783_c0: flavanone,2-oxoglutarate:oxygen oxidoreductase (3-hydroxylating) | O2 + 2-Oxoglutarate + Pinocembrin => CO2 + Succinate + Pinobanksin | cytosol | 1.14.11.9 | gnl_DSMZ_unitig_0_quiver_consensus_3168595_3169566 | -
rxn07786_c0: flavanone,2-oxoglutarate:oxygen oxidoreductase (3-hydroxylating) | O2 + 2-Oxoglutarate + Liquiritigenin => CO2 + Succinate + Garbanzol | cytosol | 1.14.11.9 | gnl_DSMZ_unitig_0_quiver_consensus_3168595_3169566 | -
rxn07787_c0: flavanone,2-oxoglutarate:oxygen oxidoreductase (3-hydroxylating) | O2 + 2-Oxoglutarate + Butin => CO2 + Succinate + Fustin | cytosol | 1.14.11.9 | gnl_DSMZ_unitig_0_quiver_consensus_3168595_3169566 | -
rxn15670_c0: flavanone,2-oxoglutarate:oxygen oxidoreductase (3-hydroxylating) | O2 + 2-Oxoglutarate + (2S)-Flavanone => CO2 + Succinate + Dihydroflavonol | cytosol | 1.14.11.9 | gnl_DSMZ_unitig_0_quiver_consensus_3168595_3169566 | -